Vitamin A metabolism in Bacillus cereus LCT BC244
Subsystem of AGORA2 Bacillus cereus LCT BC244, a genome-scale metabolic model of Bacillus cereus LCT BC244, version 2.01. It holds 4 reactions and 13 genes.

1. Retinol Dehydrogenase (All-Trans) (RDH1), EC 1.1.1.1, 1.1.1.105
   NAD+ + All-trans-Retinol <=> H+ + NADH + All-trans-Retinal  (cytosol)
   Genes: WP_000645258.1 or UWI_RS0120340 or UWI_RS0103260 or UWI_RS0113275 or WP_000437342.1 or WP_000546059.1 or WP_001158501.1 or WP_000644319.1 or UWI_RS0109335 or UWI_RS0111585

2. Retinol Isomerase (11-Cis) (RETI1), EC 5.2.1.7
   All-trans-Retinol <=> 11-cis-retinol  (cytosol)
   Genes: WP_001231036.1

3. Long-Chain-Alcohol O-Fatty-Acyltransferase (HMR_6671), EC 2.3.1.75, 2.3.1.76, 2.3.1.135
   Palmitoyl-CoA (n-C16:0CoA) + 11-cis-retinol <=> 11-Cis-Retinyl-Palmitate + CoA  (cytosol)
   Genes: WP_000067214.1 or UWI_RS0121600

4. Acyl-CoA:retinol O-acyltransferase (RTNLAT)
   Acyl coenzyme A + All-trans-Retinol <=> Retinyl Ester + CoA + H+  (cytosol)
   Genes: WP_000067214.1 or UWI_RS0121600

Genes: WP_000067214.1, UWI_RS0121600, WP_000645258.1, UWI_RS0120340, UWI_RS0103260, UWI_RS0113275, WP_000437342.1, WP_000546059.1, WP_001158501.1, WP_000644319.1, UWI_RS0109335, UWI_RS0111585, WP_001231036.1